# Cardiolipin Biosynthesis CL(20:4(5Z,8Z,11Z,14Z)/22:6(4Z,7Z,10Z,13Z,16Z,19Z)/22:6(4Z,7Z,10Z,13Z,16Z,19Z)/22:5(4Z,7Z,10Z,13Z,16Z)) (SMP0072227, PW073243)

Organism: Mus musculus
Category: Metabolic

## Description
Cardiolipin (CL) is an important component of the inner mitochondrial membrane where it constitutes about 20% of the total lipid composition. It is essential for the optimal function of numerous enzymes that are involved in mitochondrial energy metabolism (Wikipedia). Cardiolipin biosynthesis occurs mainly in the mitochondria, but there also exists an alternative synthesis route for CDP-diacylglycerol that takes place in the endoplasmic reticulum. This second route may supplement this pathway. All membrane-localized enzymes are coloured dark green in the image. First, dihydroxyacetone phosphate (or glycerone phosphate) from glycolysis is used by the cytosolic enzyme glycerol-3-phosphate dehydrogenase [NAD(+)] to synthesize sn-glycerol 3-phosphate. Second, the mitochondrial outer membrane enzyme glycerol-3-phosphate acyltransferase esterifies an acyl-group to the sn-1 position of sn-glycerol 3-phosphate to form 1-acyl-sn-glycerol 3-phosphate (lysophosphatidic acid or LPA). Third, the enzyme 1-acyl-sn-glycerol-3-phosphate acyltransferase converts LPA into phosphatidic acid (PA or 1,2-diacyl-sn-glycerol 3-phosphate) by esterifying an acyl-group to the sn-2 position of the glycerol backbone. PA is then transferred to the inner mitochondrial membrane to continue cardiolipin synthesis. Fourth, magnesium-dependent phosphatidate cytidylyltransferase catalyzes the conversion of PA into CDP-diacylglycerol. Fifth, CDP-diacylglycerol--glycerol-3-phosphate 3-phosphatidyltransferase synthesizes phosphatidylglycerophosphate (PGP). Sixth, phosphatidylglycerophosphatase and protein-tyrosine phosphatase dephosphorylates PGP to form phosphatidylglycerol (PG). Last, cardiolipin synthase catalyzes the synthesis of cardiolipin by transferring a phosphatidyl group from a second CDP-diacylglycerol to PG. It requires a divalent metal cation cofactor.

## Reactions and transport
1. NADH + Dihydroxyacetone phosphate + Hydrogen Ion => NAD + Glycerol 3-phosphate; catalyst: Glycerol-3-phosphate dehydrogenase [NAD(+)], cytoplasmic (Gpd1)
2. Arachidonyl-CoA + Glycerol 3-phosphate => Coenzyme A + LPA(20:4(5Z,8Z,11Z,14Z)/0:0); catalyst: Glycerol-3-phosphate acyltransferase 1, mitochondrial (Gpam)
3. Docosahexaenoyl-CoA + LPA(20:4(5Z,8Z,11Z,14Z)/0:0) => Coenzyme A + PA(20:4(5Z,8Z,11Z,14Z)/22:6(4Z,7Z,10Z,13Z,16Z,19Z)); catalyst: 1-acyl-sn-glycerol-3-phosphate acyltransferase epsilon (Agpat5)
4. Transport: PA(20:4(5Z,8Z,11Z,14Z)/22:6(4Z,7Z,10Z,13Z,16Z,19Z)) [Mitochondrial Outer Membrane] => PA(20:4(5Z,8Z,11Z,14Z)/22:6(4Z,7Z,10Z,13Z,16Z,19Z)) [Mitochondrial Inner Membrane]
5. Cytidine triphosphate + PA(20:4(5Z,8Z,11Z,14Z)/22:6(4Z,7Z,10Z,13Z,16Z,19Z)) => CDP-DG(20:4(5Z,8Z,11Z,14Z)/22:6(4Z,7Z,10Z,13Z,16Z,19Z)) + Pyrophosphate; catalyst: Phosphatidate cytidylyltransferase 2 (Cds2); EC 2.7.7.41
6. CDP-DG(20:4(5Z,8Z,11Z,14Z)/22:6(4Z,7Z,10Z,13Z,16Z,19Z)) + Glycerol 3-phosphate => PGP(20:4(5Z,8Z,11Z,14Z)/22:6(4Z,7Z,10Z,13Z,16Z,19Z)) + Cytidine monophosphate; catalyst: CDP-diacylglycerol--glycerol-3-phosphate 3-phosphatidyltransferase, mitochondrial (Pgs1); EC 2.7.8.5
7. PGP(20:4(5Z,8Z,11Z,14Z)/22:6(4Z,7Z,10Z,13Z,16Z,19Z)) + Water => PG(20:4(5Z,8Z,11Z,14Z)/22:6(4Z,7Z,10Z,13Z,16Z,19Z)) + Phosphate; catalyst: Phosphatidylglycerophosphatase and protein-tyrosine phosphatase 1 (Ptpmt1)
8. PG(20:4(5Z,8Z,11Z,14Z)/22:6(4Z,7Z,10Z,13Z,16Z,19Z)) + CDP-DG(22:6(4Z,7Z,10Z,13Z,16Z,19Z)/22:5(4Z,7Z,10Z,13Z,16Z)) => Cytidine monophosphate + CL(20:4(5Z,8Z,11Z,14Z)/22:6(4Z,7Z,10Z,13Z,16Z,19Z)/22:6(4Z,7Z,10Z,13Z,16Z,19Z)/22:5(4Z,7Z,10Z,13Z,16Z)); catalyst: Cardiolipin synthase (CMP-forming) (Crls1)

## Linked pathways
Glycolysis via Dihydroxyacetone phosphate

## Proteins
Glycerol-3-phosphate acyltransferase 1, mitochondrial (Gpam, Q61586); Phosphatidylglycerophosphatase and protein-tyrosine phosphatase 1 (Ptpmt1, Q66GT5); CDP-diacylglycerol--glycerol-3-phosphate 3-phosphatidyltransferase, mitochondrial (Pgs1, Q8BHF7); Phosphatidate cytidylyltransferase 2 (Cds2, Q99L43); 1-acyl-sn-glycerol-3-phosphate acyltransferase epsilon (Agpat5, Q9D1E8); Cardiolipin synthase (CMP-forming) (Crls1, Q80ZM8); Glycerol-3-phosphate dehydrogenase [NAD(+)], cytoplasmic (Gpd1, P13707)

## Metabolites
Arachidonyl-CoA; CDP-DG(20:4(5Z,8Z,11Z,14Z)/22:6(4Z,7Z,10Z,13Z,16Z,19Z)); CDP-DG(22:6(4Z,7Z,10Z,13Z,16Z,19Z)/22:5(4Z,7Z,10Z,13Z,16Z)); CL(20:4(5Z,8Z,11Z,14Z)/22:6(4Z,7Z,10Z,13Z,16Z,19Z)/22:6(4Z,7Z,10Z,13Z,16Z,19Z)/22:5(4Z,7Z,10Z,13Z,16Z)); Coenzyme A; Cytidine monophosphate; Cytidine triphosphate; Dihydroxyacetone phosphate; Docosahexaenoyl-CoA; Glycerol 3-phosphate; Hydrogen Ion; LPA(20:4(5Z,8Z,11Z,14Z)/0:0); NAD; NADH; PA(20:4(5Z,8Z,11Z,14Z)/22:6(4Z,7Z,10Z,13Z,16Z,19Z)); PG(20:4(5Z,8Z,11Z,14Z)/22:6(4Z,7Z,10Z,13Z,16Z,19Z)); PGP(20:4(5Z,8Z,11Z,14Z)/22:6(4Z,7Z,10Z,13Z,16Z,19Z)); Phosphate; Pyrophosphate; Water